manualGapfilling (sysbiolux/ISB705MetabolicNetworkModeling): Glutamate transport
Organism: Arabidopsis thaliana
1 reaction.

Boundary reactions, unknownCompartment3, both ways: L-Glutamate_c.